One subsystem of AGORA2 Escherichia coli FDA506, a genome-scale metabolic model of Escherichia coli FDA506, version 2.01: 21 reactions and 32 genes.

reaction | equation | compartment | EC | gene rule | PMID
aspartate kinase, irreversible | L-aspartate + ATP -> 4-Phospho-L-aspartate + ADP | cytosol | - | 1005474.3.511.peg or 1005474.3.5290.peg or 1005474.3.82.peg | -
aspartate-semialdehyde dehydrogenase | L-Aspartate 4-semialdehyde + NADP+ + phosphate <-> 4-Phospho-L-aspartate + H+ + NADPH | cytosol | 1.2.1.11 | 1005474.3.4658_2.peg | -
choline dehydrogenase | Choline + NAD+ -> betaine aldehyde + H+ + NADH | cytosol | 1.1.1.-, 1.1.1.1 | BE93_RS20735 or (BE93_RS23105 or BE93_RS13270 or BE93_RS02365 or BE93_RS14625 or BE93_RS20635) | -
betaine-aldehyde dehydrogenase | betaine aldehyde + H2O + NAD+ -> glycine betaine + 2 H+ + NADH | cytosol | 1.2.1.8 | BE93_RS20730 | -
betaine-aldehyde dehydrogenase | betaine aldehyde + H2O + NADP+ -> glycine betaine + 2 H+ + NADPH | cytosol | 1.2.1.8 | BE93_RS20730 | -
homoserine dehydrogenase (NADH) | L-homoserine + NAD+ <-> L-Aspartate 4-semialdehyde + H+ + NADH | cytosol | 1.1.1.3 | 1005474.3.511_1.peg or 1005474.3.5290_1.peg | -
homoserine dehydrogenase (NADPH) | L-homoserine + NADP+ <-> L-Aspartate 4-semialdehyde + H+ + NADPH | cytosol | 1.1.1.3 | 1005474.3.511.peg or 1005474.3.5290.peg | -
homoserine kinase | ATP + L-homoserine -> ADP + H+ + O-phosphonato-L-homoserine(2-) | cytosol | 2.7.1.39 | 1005474.3.512_6.peg | -
Threonine Synthase | H2O + O-phosphonato-L-homoserine(2-) -> phosphate + L-threonine | cytosol | 4.2.3.1 | 1005474.3.513.peg | -
Threonine aldolase | L-threonine -> Acetaldehyde + Glycine | cytosol | - | 1005474.3.1514.peg | -
glycine-cleavage complex | Glycine + H+ + Lipoylprotein -> S-Aminomethyldihydrolipoylprotein + CO2 | cytosol | 1.4.4.2 | BE93_RS05710 | -
glycine cleavage complex | S-Aminomethyldihydrolipoylprotein + 5,6,7,8-Tetrahydrofolate -> Dihydrolipolprotein + 5,10-Methylenetetrahydrofolate + Ammonium | cytosol | 2.1.2.10 | (BE93_RS05700 and BE93_RS05705) or (BE93_RS07640 or WP_001028610.1) | -
glycine-cleavage complex | Dihydrolipolprotein + NAD+ -> H+ + Lipoylprotein + NADH | cytosol | 1.8.1.4 | BE93_RS21840 or (BE93_RS05710 and BE93_RS05705) or (unknown gene and BE93_RS05705 and unknown gene) | -
Glycine Hydroxymethyltransferase, Reversible | L-serine + 5,6,7,8-Tetrahydrofolate <-> Glycine + H2O + 5,10-Methylenetetrahydrofolate | cytosol | 2.1.2.1 | 1005474.3.3755.peg | -
glycine C-acetyltransferase | Acetyl-CoA + Glycine <-> L-2-amino-3-oxobutanoic acid + CoA | cytosol | 2.3.1.29 | 1005474.3.4902_4.peg | -
L-threonine dehydrogenase | NAD+ + L-threonine -> L-2-amino-3-oxobutanoic acid + H+ + NADH | cytosol | 1.1.1.103 | 1005474.3.4901.peg | -
L-Threonine Deaminase | L-threonine -> 2-Oxobutanoate + Ammonium | cytosol | 4.3.1.19 | 1005474.3.4361_2.peg or 1005474.3.5108_3.peg | -
O-carbamoyl-L-serine ammonia-lyase (decarboxylating; pyruvate-forming) | H2O + H+ + O-Carbamoyl-L-serine <-> CO2 + 2 Ammonium + Pyruvate | cytosol | - | WP_000626399.1 | -
Phosphoserine Transaminase | 3-phosphonatooxypyruvate(3-) + L-glutamate -> 2-Oxoglutarate + O-Phospho-L-serine | cytosol | 2.6.1.52 | 1005474.3.1551_2.peg | -
Phosphoserine Phosphatase (L-Serine) | H2O + O-Phospho-L-serine -> phosphate + L-serine | cytosol | 3.1.3.3 | 1005474.3.494_4.peg | -
d_Serine deaminase | D-serine -> Ammonium + Pyruvate | cytosol | 4.3.1.18 | BE93_RS08225 or WP_000426437.1 | -

Subsystem: Glycine, serine, alanine, and threonine metabolism